Valine, leucine, and isoleucine metabolism in an organism or community that the file does not name
Subsystem of SRR9220007.asm1 (Gibbons-Lab/2021_microbiome_course_data), a genome-scale metabolic model of an organism or community that the file does not name. It holds 18 reactions and 15 genes.
The model file names no subsystems; reactions are grouped by the subsystem or pathway that their identifiers have in BiGG, VMH, KEGG or MetaCyc, so a group may be only a fragment of its pathway.

1. Dihydroxy-acid dehydratase (2,3-dihydroxy-3-methylbutanoate) (DHAD1), EC 4.2.1.9
   (R)-2,3-Dihydroxy-3-methylbutanoate → 3-Methyl-2-oxobutanoate + H2O  (cytosol)
   Genes: k141_5_83

2. 2-isopropylmalate synthase (IPPS), EC 2.3.3.13
   3-Methyl-2-oxobutanoate + Acetyl-CoA + H2O → 3-Carboxy-3-hydroxy-4-methylpentanoate + CoA + H+  (cytosol)
   Genes: k141_22_208

3. 2-isopropylmalate hydratase (IPPMIb), EC 4.2.1.33
   2-Isopropylmaleate + H2O ⇌ 3-Carboxy-3-hydroxy-4-methylpentanoate  (cytosol)
   Genes: k141_22_240 or k141_22_241 or (k141_22_240 and k141_22_241)

4. Valine transaminase (VALTA), EC 2.6.1.42, 2.6.1.6
   2-Oxoglutarate + L-Valine ⇌ 3-Methyl-2-oxobutanoate + L-Glutamate  (cytosol)
   Genes: k141_5_319

5. Valine-pyruvate aminotransferase (VPAMTr), EC 2.6.1.66
   3-Methyl-2-oxobutanoate + L-Alanine ⇌ Pyruvate + L-Valine  (cytosol)
   Genes: k141_13_9

6. 2-aceto-2-hydroxybutanoate synthase (ACHBS), EC 2.2.1.6
   2-Oxobutanoate + H+ + Pyruvate → (S)-2-Aceto-2-hydroxybutanoate + CO2  (cytosol)
   Genes: k141_22_276 or k141_22_277 or (k141_22_276 and k141_22_277)

7. Ketol-acid reductoisomerase (2-Acetolactate) (KARA2), EC 1.1.1.86
   (S)-2-Aceto-2-hydroxybutanoate + H+ + NADPH ⇌ (R)-2,3-Dihydroxy-3-methylpentanoate + NADP+  (cytosol)
   Genes: k141_22_104 or k141_22_105

8. Dihydroxy-acid dehydratase (2,3-dihydroxy-3-methylpentanoate) (DHAD2), EC 4.2.1.9
   (R)-2,3-Dihydroxy-3-methylpentanoate → (S)-3-Methyl-2-oxopentanoate + H2O  (cytosol)
   Genes: k141_5_83

9. Isoleucine transaminase (ILETA), EC 2.6.1.42
   2-Oxoglutarate + L-Isoleucine ⇌ (S)-3-Methyl-2-oxopentanoate + L-Glutamate  (cytosol)
   Genes: k141_5_319

10. Leucine transaminase (LEUTA), EC 2.6.1.42, 2.6.1.6, 2.6.1.67
   2-Oxoglutarate + L-Leucine ⇌ 4-Methyl-2-oxopentanoate + L-Glutamate  (cytosol)
   Genes: k141_5_319

11. Acetolactate synthase (ACLS), EC 2.2.1.6
   H+ + 2 Pyruvate → (S)-2-Acetolactate + CO2  (cytosol)
   Genes: k141_22_276 or k141_22_277 or (k141_22_276 and k141_22_277)

12. Ketol-acid reductoisomerase (2,3-dihydroxy-3-methylbutanoate) (KARA1), EC 1.1.1.383, 1.1.1.86
   (R)-2,3-Dihydroxy-3-methylbutanoate + NADP+ ⇌ (S)-2-Acetolactate + H+ + NADPH  (cytosol)
   Genes: k141_22_104 or k141_22_105

13. IBHH
   2 methylbutyraldehyde + NADH ⇌ H+ + Isobutanol + NAD+  (cytosol)
   Genes: k141_22_379 or k141_7_69

14. 3-isopropylmalate dehydrogenase (IPMD), EC 1.1.1.85
   3-Carboxy-2-hydroxy-4-methylpentanoate + NAD+ → 3-Carboxy-4-methyl-2-oxopentanoate + H+ + NADH  (cytosol)
   Genes: k141_14_51

15. 2-Oxo-4-methyl-3-carboxypentanoate decarboxylation (OMCDC), EC 1.1.1.85
   3-Carboxy-4-methyl-2-oxopentanoate + H+ → 4-Methyl-2-oxopentanoate + CO2  (cytosol)
   Genes: k141_14_51 (can also be spontaneous)

16. 3-isopropylmalate dehydratase (IPPMIa), EC 4.2.1.33
   3-Carboxy-2-hydroxy-4-methylpentanoate ⇌ 2-Isopropylmaleate + H2O  (cytosol)
   Genes: k141_22_240 or k141_22_241 or (k141_22_240 and k141_22_241)

17. L-threonine deaminase (THRD_L), EC 4.3.1.19
   L-Threonine → 2-Oxobutanoate + Ammonium  (cytosol)
   Genes: k141_22_276 or k141_22_277 or k141_5_201 or k141_9_4

18. Isoleucine biosynthesi step i (ilvg)
   2-Oxobutanoate + Hydroxy ethyl Thiamin diphosphate → (S)-2-Aceto-2-hydroxybutanoate + Thiamine diphosphate  (cytosol)
   Genes: k141_22_277 or (k141_22_276 and k141_22_277)

Genes: k141_22_276, k141_22_277, k141_5_83, k141_22_379, k141_7_69, k141_5_319, k141_14_51, k141_22_240, k141_22_241, k141_22_208, k141_22_104, k141_22_105, k141_5_201, k141_9_4, k141_13_9